AGORA2 Staphylococcus aureus M0235: Vitamin B2 metabolism
Organism: Staphylococcus aureus M0235
14 reactions and 13 genes.

1. 3,4-Dihydroxy-2-butanone-4-phosphate synthase, EC 4.1.99.12
   D-ribulose 5-phosphate(2-) -> 3,4-dihydroxy-2-butanone 4-phosphate + Formate + H+  (cytosol)
   Genes: 1158517.3.2249_6.peg

2. riboflavin synthase, EC 2.5.1.9
   4-(1-D-Ribitylamino)-5-aminouracil + 3,4-dihydroxy-2-butanone 4-phosphate -> 6,7-Dimethyl-8-(1-D-ribityl)lumazine + 2 H2O + phosphate  (cytosol)
   Genes: 1158517.3.2248_8.peg

3. riboflavin synthase, EC 2.5.1.9
   2 6,7-Dimethyl-8-(1-D-ribityl)lumazine -> 4-(1-D-Ribitylamino)-5-aminouracil + Riboflavin  (cytosol)
   Genes: 1158517.3.2250_10.peg

4. Riboflavin Kinase, EC 2.7.1.26
   ATP + Riboflavin -> ADP + FMN + H+  (cytosol)
   Genes: 1158517.3.1756_17_19.peg

5. FMN Adenylyltransferase, EC 2.7.7.2
   ATP + FMN + H+ -> FAD + Diphosphate  (cytosol)
   Genes: 1158517.3.1756_17_19.peg

6. FMN reductase, EC 1.5.1.29
   FMN + H+ + NADH -> Reduced FMN + NAD+  (cytosol)
   Genes: UGI_RS08320

7. diaminohydroxyphosphoribosylaminopryrimidine deaminase (25drapp), EC 3.5.4.26
   2,5-Diamino-6-(ribosylamino)-4-(3H)-pyrimidinone 5-phosphate + H2O + H+ -> 5-Amino-6-(5-phosphoribosylamino)uracil + Ammonium  (cytosol)
   Genes: 1158517.3.2251_2_5.peg

8. 5-amino-6-(5-phosphoribosylamino)uracil reductase, EC 1.1.1.193
   5-Amino-6-(5-phosphoribosylamino)uracil + H+ + NADPH -> 5-Amino-6-(5-phosphoribitylamino)uracil + NADP+  (cytosol)
   Genes: 1158517.3.2251_2_5.peg

9. pyrimidine phosphatase, EC 3.1.3.-
   5-Amino-6-(5-phosphoribitylamino)uracil + H2O -> 4-(1-D-Ribitylamino)-5-aminouracil + phosphate  (cytosol)
   Genes: 1158517.3.1453.peg

10. Ferroxidase, EC 1.16.3.1
   4 Fe2+ + 4 H+ + O2 -> 4 Fe3+ + 2 H2O  (cytosol)
   Genes: UGI_RS17055

11. GTP cyclohydrolase II, EC 3.5.4.25
   GTP + 3 H2O -> 2,5-Diamino-6-hydroxy-4-(5-phosphoribosylamino)-pyrimidine + Formate + 2 H+ + Diphosphate  (cytosol)
   Genes: 1158517.3.2249_6.peg

12. diaminohydroxyphosphoribosylaminopyrimidine deaminase, EC 3.5.4.26
   2,5-Diamino-6-hydroxy-4-(5-phosphoribosylamino)-pyrimidine + H2O + H+ -> 5-Amino-6-(5-phosphoribosylamino)uracil + Ammonium  (cytosol)
   Genes: UGI_RS15155 and UGI_RS15155

13. GTP diphosphokinase, EC 2.7.6.5
   ATP + GTP -> AMP + Guanosine 3-diphosphate 5-triphosphate + H+  (cytosol)
   Genes: UGI_RS14510 or (UGI_RS11420 or UGI_RS05690)

14. 5-Nucleotidase (dTMP), EC 3.1.3.35, 3.1.3.5, 3.1.3.89
   H2O + NMN -> phosphate + N-Ribosylnicotinamide  (cytosol)
   Genes: UGI_RS06830